AGORA2 Salmonella enterica subsp enterica serovar Agona str 06 O 05: Pyrimidine catabolism
Organism: Salmonella enterica subsp enterica serovar Agona str 06 O 05
16 reactions and 22 genes.

1. ATP:2-deoxy-5-hydroxymethylcytidine-5-diphosphate phosphotransferase
   2-Deoxy-5-hydroxymethylcytidine-5-diphosphate + ATP ⇌ 2-Deoxy-5-hydroxymethylcytidine-5-triphosphate + ADP  (cytosol)
   Genes: WP_000963846.1

2. Cytosine Deaminase, EC 3.5.4.1
   cytosine + H2O + H+ → Ammonium + uracil  (cytosol)
   Genes: SA06_RS11825 or WP_001180680.1

3. Pyrimidine-Nucleoside Phosphorylase (Uracil), EC 2.4.2.2, 2.4.2.3
   phosphate + Uridine ⇌ alpha-D-Ribose 1-phosphate + uracil  (cytosol)
   Genes: WP_000045169.1 or SA06_RS25345 or WP_001182428.1

4. dCTP aminohydrolase (dUMP-forming)
   dCTP + 2 H2O → dUMP + Ammonium + Diphosphate  (cytosol)
   Genes: SA06_RS20920 or WP_000553527.1

5. 5-Nucleotidase (dUMP), EC 3.1.3.5, 3.1.3.89
   dUMP + H2O → Deoxyuridine + phosphate  (cytosol)
   Genes: (SA06_RS21820 or SA06_RS23945 or SA06_RS15615) or SA06_RS07720

6. Dihydropyrimidinase (5, 6-Dihydrouracil), EC 3.5.2.2
   5,6-dihydrouracil + H2O → N-carbamoyl-beta-alaninate + H+  (cytosol)
   Genes: SA06_RS26875 or SA06_RS18205

7. Dihydropyrimidinase (Dihydrothymine), EC 3.5.2.2
   5,6-dihydrothymine + H2O → 3-Ureidoisobutyrate + H+  (cytosol)
   Genes: SA06_RS18205 or SA06_RS26875

8. DUTP Diphosphatase, EC 3.6.1.-, 3.6.1.23, 3.6.1.9
   dUTP + H2O → dUMP + H+ + Diphosphate  (cytosol)
   Genes: (SA06_RS22450 or WP_000976078.1) or (WP_001747665.1 or SA06_RS26575 or WP_001281933.1)

9. 5-Methylcytosine aminohydrolase, EC 3.5.4.1
   5-Methylcytosine + H2O + H+ → Ammonium + Thymine  (cytosol)
   Genes: WP_001180680.1 or SA06_RS11825

10. Thymidine Phosphorylase, EC 2.4.2.2, 2.4.2.4
   phosphate + Thymidine ⇌ 2-Deoxy-D-ribose 1-phosphate + Thymine  (cytosol)
   Genes: WP_000477840.1 or SA06_RS23630

11. 5-Nucleotidase (UMP), EC 3.1.3.5
   H2O + UMP → phosphate + Uridine  (cytosol)
   Genes: SA06_RS21820 or SA06_RS23945 or SA06_RS15615

12. 5-Nucleotidase (dCMP), EC 3.1.3.5, 3.1.3.89
   dCMP + H2O → Deoxycytidine + phosphate  (cytosol)
   Genes: SA06_RS15615 or SA06_RS21820 or SA06_RS23945

13. Deoxycytidine Deaminase, EC 3.5.4.5
   Deoxycytidine + H2O + H+ → Deoxyuridine + Ammonium  (cytosol)
   Genes: (WP_000553527.1 or SA06_RS20920) or SA06_RS15380

14. 5-Nucleotidase (CMP), EC 3.1.3.5, 3.1.3.91
   CMP + H2O → Cytidine + phosphate  (cytosol)
   Genes: SA06_RS15615 or SA06_RS23945 or SA06_RS21820

15. Cytidine Deaminase, EC 3.5.4.5
   Cytidine + H2O + H+ → Ammonium + Uridine  (cytosol)
   Genes: (WP_000553527.1 or SA06_RS20920) or SA06_RS15380

16. 5-Nucleotidase (dTMP), EC 3.1.3.35, 3.1.3.5, 3.1.3.89
   dTMP + H2O → phosphate + Thymidine  (cytosol)
   Genes: SA06_RS23945 or SA06_RS21820 or SA06_RS15615

Genes: WP_000963846.1, SA06_RS11825, WP_001180680.1, WP_000553527.1, SA06_RS20920, SA06_RS15380, SA06_RS26875, SA06_RS18205, SA06_RS22450, WP_000976078.1, WP_001747665.1, SA06_RS26575, WP_001281933.1, SA06_RS21820, SA06_RS23945, SA06_RS15615, SA06_RS07720, WP_000045169.1, SA06_RS25345, WP_001182428.1, WP_000477840.1, SA06_RS23630